One subsystem of EMBL GEMs Blautia obeum ATCC 29174, a genome-scale metabolic model of Blautia obeum ATCC 29174: 5 reactions and 1 gene.
The model file names no subsystems; reactions are grouped by the subsystem or pathway that their identifiers have in BiGG, VMH, KEGG or MetaCyc, so a group may be only a fragment of its pathway.

- Guanine [extracellular space] ⇌ Guanine [periplasm]. Guanine transport via diffusion (extracellular to periplasm), encoded by NQ503_RS07500 [WP_005425020_1].
- 4-Hydroxyphenylacetate [extracellular space] ⇌ 4-Hydroxyphenylacetate [periplasm]. 4-hydroxyphenylacetate transport via diffusion (extracellular to periplasm), no gene assigned.
- Oxalate [extracellular space] ⇌ Oxalate [periplasm]. Oxalate:Formate antiporter (extracellular to periplasm), encoded by NQ503_RS07500 [WP_005425020_1].
- Protoheme [periplasm] → Protoheme [extracellular space]. Protoheme transport irreversible out via diffusion (periplasm to extracellular), no gene assigned.
- Toluene [extracellular space] ⇌ Toluene [periplasm]. Toluene  outer membrane porin transport, encoded by NQ503_RS07500 [WP_005425020_1].

Subsystem: Transport, Outer Membrane